AGORA2 Streptococcus pneumoniae 2081685: Fructose and mannose metabolism
Organism: Streptococcus pneumoniae 2081685
5 reactions and 6 genes.

1. D-Fructose 1-Phosphate D-Glyceraldehyde-3-Phosphate-Lyase, EC 4.1.2.13
   D-Fructose 1-phosphate <-> Dihydroxyacetone phosphate + D-Glyceraldehyde  (cytosol)
   Genes: AMCSP10_RS05115
   Rhea 30854; KEGG R02568; MetaNetX MNXR99460

2. L-fucose isomerase, EC 5.3.1.25
   L-fucose <-> L-fuculose  (cytosol)
   Genes: AMCSP10_RS12785
   MetaNetX MNXR2192

3. Hexokinase (D-Fructose:ATP), EC 2.7.1.1, 2.7.1.4
   ATP + D-Fructose -> ADP + D-Fructose 6-phosphate + H+  (cytosol)
   Genes: AMCSP10_RS10550
   KEGG R00867; MetaNetX MNXR100614

4. Mannose-6-Phosphate Isomerase, EC 5.3.1.8
   D-Mannose 6-phosphate <-> D-Fructose 6-phosphate  (cytosol)
   Genes: AMCSP10_RS05675
   KEGG R01819; MetaNetX MNXR101382

5. Alpha-galactosidase (EC 3.2.1.22)
   H2O + mannotriose (beta-1,4) <-> D-Galactose + Melibiose  (cytosol)
   Genes: AMCSP10_RS12800 or AMCSP10_RS11360
   MetaNetX MNXR79744

Genes: AMCSP10_RS05115, AMCSP10_RS12785, AMCSP10_RS10550, AMCSP10_RS05675, AMCSP10_RS12800, AMCSP10_RS11360